Cardiolipin Biosynthesis CL(10:0/14:0/a-15:0/i-24:0) (PW179319)

Organism: Homo sapiens
Category: Metabolic

Summary:
Cardiolipin (CL) is an important component of the inner mitochondrial membrane where it constitutes about 20% of the total lipid composition. It is essential for the optimal function of numerous enzymes that are involved in mitochondrial energy metabolism (Wikipedia). Cardiolipin biosynthesis occurs mainly in the mitochondria, but there also exists an alternative synthesis route for CDP-diacylglycerol that takes place in the endoplasmic reticulum. This second route may supplement this pathway. All membrane-localized enzymes are coloured dark green in the image. First, dihydroxyacetone phosphate (or glycerone phosphate) from glycolysis is used by the cytosolic enzyme glycerol-3-phosphate dehydrogenase [NAD(+)] to synthesize sn-glycerol 3-phosphate. Second, the mitochondrial outer membrane enzyme glycerol-3-phosphate acyltransferase esterifies an acyl-group to the sn-1 position of sn-glycerol 3-phosphate to form 1-acyl-sn-glycerol 3-phosphate (lysophosphatidic acid or LPA). Third, the enzyme 1-acyl-sn-glycerol-3-phosphate acyltransferase converts LPA into phosphatidic acid (PA or 1,2-diacyl-sn-glycerol 3-phosphate) by esterifying an acyl-group to the sn-2 position of the glycerol backbone. PA is then transferred to the inner mitochondrial membrane to continue cardiolipin synthesis. Fourth, magnesium-dependent phosphatidate cytidylyltransferase catalyzes the conversion of PA into CDP-diacylglycerol. Fifth, CDP-diacylglycerol--glycerol-3-phosphate 3-phosphatidyltransferase synthesizes phosphatidylglycerophosphate (PGP). Sixth, phosphatidylglycerophosphatase and protein-tyrosine phosphatase dephosphorylates PGP to form phosphatidylglycerol (PG). Last, cardiolipin synthase catalyzes the synthesis of cardiolipin by transferring a phosphatidyl group from a second CDP-diacylglycerol to PG. It requires a divalent metal cation cofactor.

Reactions among these elements:
1. Dihydroxyacetone phosphate + NADH => Glycerol 3-phosphate + NAD; enzyme: Glycerol-3-phosphate dehydrogenase [NAD(+)], cytoplasmic (GPD1)
2. Decanoyl-CoA + Glycerol 3-phosphate => Coenzyme A + LysoPA(10:0/0:0); enzyme: Glycerol-3-phosphate acyltransferase (GPAM), glycerol-3-phosphate acyltransferase
3. LysoPA(10:0/0:0) + Tetradecanoyl-CoA  => Coenzyme A + PA(10:0/14:0); enzyme: 1-Acyl-sn-glycerol-3-phosphate acyltransferase epsilon

Proteins:
Glycerol-3-phosphate dehydrogenase [NAD(+)], cytoplasmic (GPD1, P21695); 1-Acyl-sn-glycerol-3-phosphate acyltransferase epsilon (AGPAT5, Q9NUQ2); Phosphatidate cytidylyltransferase 2 (CDS2, O95674); CDP-diacylglycerol--glycerol-3-phosphate 3-phosphatidyltransferase, mitochondrial (PGS1, Q32NB8); Phosphatidylglycerophosphatase and protein-tyrosine phosphatase 1 (PTPMT1, Q8WUK0); Cardiolipin synthase (CRLS1, Q9UJA2); Glycerol-3-phosphate acyltransferase

Genes in the diagram:
GPAM

Metabolites:
CDP-DG(10:0/14:0); CDP-DG(a-15:0/i-24:0); Coenzyme A; Cytidine monophosphate; Cytidine triphosphate; Decanoyl-CoA; Dihydroxyacetone phosphate; Glycerol 3-phosphate; Hydrogen Ion; LysoPA(10:0/0:0); NAD; NADH; PA(10:0/14:0); PG(16:0/16:0); PGP(10:0/14:0); Phosphate; Pyrophosphate; Tetradecanoyl-CoA ; Water

References:
PMID 16678169, PMID 21173190, PMID 22409430, PMID 16460752